AGORA2 Salmonella enterica subsp enterica serovar Agona str 71 E 05: ROS detoxification
Organism: Salmonella enterica subsp enterica serovar Agona str 71 E 05
3 reactions and 9 genes.

1. Superoxide Dismutase (SPODM), EC 1.15.1.1
   2 H+ + 2 superoxide → Hydrogen peroxide + O2  (cytosol)
   Genes: SA71_RS18210 or (SA71_RS05775 or WP_000007294.1) or SA71_RS05730 or WP_000122632.1

2. hydrogen peroxide reductase (thioredoxin) (THIORDXi), EC 1.11.1.7
   Hydrogen peroxide + Reduced thioredoxin → 2 H2O + Oxidized thioredoxin  (cytosol)
   Genes: SA71_RS19030

3. Hydrogen-Peroxide:Hydrogen-Peroxide Oxidoreductase Ec:1.11.1.6 (r0010)
   2 Hydrogen peroxide → 2 H2O + O2  (cytosol)
   Genes: (SA71_RS15355 or SA71_RS18450 or WP_000019105.1) or (WP_000019105.1 or SA71_RS18450 or SA71_RS15355)